A KEGG organism pathway
Organism: Azospirillum sp. TSH58 (Prokaryotes > Bacteria > Alphaproteobacteria > Azospirillum)
Genes are placed on KEGG's reference pathway by orthology. The organism may not use every step.
Only part of this genome's gene assignments is listed here.

Reaction sequence 1 (genes listed for only part of it):
Step 1: Chorismate <=> 4-Hydroxybenzoate. Reaction R01302.
Step 2: 4-Hydroxybenzoate + all-trans-Polyprenyl diphosphate => 4-Hydroxy-3-polyprenylbenzoate. all-trans-Polyprenyl diphosphate + 4-Hydroxybenzoate <=> 4-Hydroxy-3-polyprenylbenzoate + Diphosphate (R05000, EC 2.5.1.39). Catalysed by 4-hydroxybenzoate polyprenyltransferase: TSH58p_14765.
Step 3: 4-Hydroxy-3-polyprenylbenzoate => 2-Polyprenylphenol. 2-Polyprenylphenol + CO2 <=> 4-Hydroxy-3-polyprenylbenzoate (R04985, EC 4.1.1.98). Catalysed by 4-hydroxy-3-polyprenylbenzoate decarboxylase: TSH58p_14745; flavin prenyltransferase: TSH58p_06875.
Step 4: 2-Polyprenylphenol => 2-Polyprenyl-6-hydroxyphenol. Reaction R08768.
Step 5: 2-Polyprenyl-6-hydroxyphenol => 2-Polyprenyl-6-methoxyphenol. 2-Polyprenyl-6-hydroxyphenol + S-Adenosyl-L-methionine <=> 2-Polyprenyl-6-methoxyphenol + S-Adenosyl-L-homocysteine (R08769, EC 2.1.1.222). Catalysed by 2-polyprenyl-6-hydroxyphenyl methylase / 3-demethylubiquinone-9 3-methyltransferase: TSH58p_25895.
Step 6: 2-Polyprenyl-6-methoxyphenol => 2-Methoxy-6-all-trans-polyprenyl-1,4-benzoquinol. 2-Polyprenyl-6-methoxyphenol + Oxygen <=> 2-Methoxy-6-all-trans-polyprenyl-1,4-benzoquinol + H2O (R12658, EC 1.14.13.-). Catalysed by 2-octaprenyl-6-methoxyphenol hydroxylase: TSH58p_10405.
Step 7: 2-Methoxy-6-all-trans-polyprenyl-1,4-benzoquinol => 5-Methoxy-2-methyl-3-(all-trans-polyprenyl)benzene-1,4-diol. S-Adenosyl-L-methionine + 2-Methoxy-6-all-trans-polyprenyl-1,4-benzoquinol <=> S-Adenosyl-L-homocysteine + 5-Methoxy-2-methyl-3-(all-trans-polyprenyl)benzene-1,4-diol (R09737, EC 2.1.1.201). Catalysed by demethylmenaquinone methyltransferase / 2-methoxy-6-polyprenyl-1,4-benzoquinol methylase: ubiE (TSH58p_11515).
Step 8: 5-Methoxy-2-methyl-3-(all-trans-polyprenyl)benzene-1,4-diol => 3-Demethylubiquinol. 5-Methoxy-2-methyl-3-(all-trans-polyprenyl)benzene-1,4-diol + Reduced acceptor + Oxygen <=> 3-Demethylubiquinol + Acceptor + H2O (R12067, EC 1.14.99.60). Catalysed by 3-demethoxyubiquinol 3-hydroxylase: TSH58p_12990, TSH58p_13950.
Step 9: 3-Demethylubiquinol => Ubiquinol. S-Adenosyl-L-methionine + 3-Demethylubiquinol <=> S-Adenosyl-L-homocysteine + Ubiquinol (R12657, EC 2.1.1.64). Catalysed by 2-polyprenyl-6-hydroxyphenyl methylase / 3-demethylubiquinone-9 3-methyltransferase: TSH58p_25895.

Further reactions:
Chorismate <=> Isochorismate (R01717, EC 5.4.4.2). Catalysed by isochorismate synthase: TSH58p_23445.
Demethylmenaquinol => Menaquinol. Demethylmenaquinol + S-Adenosyl-L-methionine <=> Menaquinol + S-Adenosyl-L-homocysteine (R09736, EC 2.1.1.163). Catalysed by demethylmenaquinone methyltransferase / 2-methoxy-6-polyprenyl-1,4-benzoquinol methylase: ubiE.
Phylloquinone => Phylloquinol. Phylloquinone + NADH + H+ <=> Phylloquinol + NAD+ (R03816, EC 1.6.5.2). Catalysed by NAD(P)H dehydrogenase (quinone): TSH58p_27340, TSH58p_31305; NAD(P)H dehydrogenase (quinone): wrbA (TSH58p_29535); NAD(P)H dehydrogenase (quinone): TSH58p_18890.
Links 2-Polyprenyl-3-methyl-6-methoxy-1,4-benzoquinone and 2-Polyprenyl-3-methyl-5-hydroxy-6-methoxy-1,4-benzoquinone. 2-Polyprenyl-3-methyl-6-methoxy-1,4-benzoquinone + Reduced acceptor + Oxygen <=> 2-Polyprenyl-3-methyl-5-hydroxy-6-methoxy-1,4-benzoquinone + Acceptor + H2O (R08775, EC 1.14.13.-). Catalysed by 3-demethoxyubiquinol 3-hydroxylase: TSH58p_12990, TSH58p_13950.
Menaquinone => Menaquinol. Menaquinone + H+ + NADH <=> Menaquinol + NAD+ (R02964, EC 1.6.5.2). Catalysed by NAD(P)H dehydrogenase (quinone): TSH58p_27340, TSH58p_31305; NAD(P)H dehydrogenase (quinone): wrbA; NAD(P)H dehydrogenase (quinone): TSH58p_18890.
2-Polyprenyl-6-methoxyphenol + Oxygen <=> 2-Polyprenyl-6-methoxy-1,4-benzoquinone + H2O (R08773, EC 1.14.13.-). Catalysed by 2-octaprenyl-6-methoxyphenol hydroxylase: TSH58p_10405.
2-Polyprenyl-6-methoxy-1,4-benzoquinone + S-Adenosyl-L-methionine <=> 2-Polyprenyl-3-methyl-6-methoxy-1,4-benzoquinone + S-Adenosyl-L-homocysteine (R08774). Catalysed by demethylmenaquinone methyltransferase / 2-methoxy-6-polyprenyl-1,4-benzoquinol methylase: ubiE.

Name of this pathway: Ubiquinone and other terpenoid-quinone biosynthesis - Azospirillum sp. TSH58
KEGG pathway azt00130
Class: Metabolism > Metabolism of cofactors and vitamins
